blankName (QuantitativeBiology/ai-hackathon-humangem): Acyl-CoA hydrolysis
Organism: Homo sapiens
68 reactions and 9 genes.

reaction | equation | compartment | EC | gene rule | PMID
MAR00154: Propanoyl-CoA hydrolase | H2O + propanoyl-CoA => CoA + H+ + propanoate | cytosol | 3.1.2.2 | ACOT7 | 11013297, 11013297
MAR00189: Lauroyl-CoA hydrolase | H2O + lauroyl-CoA => CoA + H+ + lauric acid | cytosol | 3.1.2.2 | ACOT1 or ACOT7 or BAAT or ACOT13 | -
MAR00193: Tridecanoyl-CoA hydrolase | H2O + tridecanoyl-CoA => CoA + H+ + tridecylic acid | cytosol | 3.1.2.2 | ACOT1 or ACOT7 or BAAT or ACOT13 | -
MAR00197: Myristoyl-CoA hydrolase | H2O + myristoyl-CoA => CoA + H+ + myristic acid | cytosol | 3.1.2.2 | ACOT1 or ACOT7 or BAAT or ACOT13 or THEM4 | -
MAR00201: (9E)-tetradecenoyl-CoA hydrolase | (9E)-tetradecenoyl-CoA + H2O => (9E)-tetradecenoic acid + CoA + H+ | cytosol | 3.1.2.2 | ACOT1 or ACOT7 or BAAT or ACOT13 or THEM4 | -
MAR00206: (7Z)-tetradecenoyl-CoA hydrolase | (7Z)-tetradecenoyl-CoA + H2O => (7Z)-tetradecenoic acid + CoA + H+ | cytosol | 3.1.2.2 | ACOT1 or ACOT7 or BAAT or ACOT13 or THEM4 | -
MAR00210: 5-tetradecenoyl-CoA hydrolase | 5-tetradecenoyl-CoA + H2O => CoA + H+ + physeteric acid | cytosol | 3.1.2.2 | ACOT1 or ACOT7 or BAAT or ACOT13 or THEM4 | -
MAR00214: Pentadecanoyl-CoA hydrolase | H2O + pentadecanoyl-CoA => CoA + H+ + pentadecylic acid | cytosol | 3.1.2.2 | ACOT1 or ACOT7 or BAAT or ACOT13 or THEM4 | -
MAR00223: Palmitoyl-CoA hydrolase | H2O + palmitoyl-CoA => CoA + H+ + palmitate | cytosol | 3.1.2.2 | ACOT1 or ACOT7 or BAAT or ACOT13 or THEM4 | -
MAR00230: Palmitoleoyl-CoA hydrolase | H2O + palmitoleoyl-CoA => CoA + H+ + palmitolate | cytosol | 3.1.2.2 | ACOT1 or ACOT7 or BAAT or ACOT13 or THEM4 | -
MAR00234: 7-hexadecenoyl-CoA hydrolase | 7-hexadecenoyl-CoA + H2O => 7-palmitoleic acid + CoA + H+ | cytosol | 3.1.2.2 | ACOT1 or ACOT7 or BAAT or ACOT13 or THEM4 | -
MAR00238: Heptadecanoyl-CoA hydrolase | H2O + heptadecanoyl-CoA => CoA + H+ + margaric acid | cytosol | 3.1.2.2 | ACOT1 or ACOT7 or BAAT or ACOT13 or THEM4 | -
MAR00242: (10Z)-heptadecenoyl-CoA hydrolase | (10Z)-heptadecenoyl-CoA + H2O => (10Z)-heptadecenoic acid + CoA + H+ | cytosol | 3.1.2.2 | ACOT1 or ACOT7 or BAAT or ACOT13 or THEM4 | -
MAR00246: 9-heptadecenoyl-CoA hydrolase | 9-heptadecenoyl-CoA + H2O => 9-heptadecylenic acid + CoA + H+ | cytosol | 3.1.2.2 | ACOT1 or ACOT7 or BAAT or ACOT13 or THEM4 | -
MAR00250: Stearoyl-CoA hydrolase | H2O + stearoyl-CoA => CoA + H+ + stearate | cytosol | 3.1.2.2 | ACOT1 or ACOT7 or BAAT or ACOT13 or THEM4 | 10092594, 9153233, 16103133, 16940157, 16103133, 16940157, 10578051, 16103133, 16940157, 16103133, 16940157, 16103133, 16940157, 16940157
MAR00256: (13Z)-octadecenoyl-CoA hydrolase | (13Z)-octadecenoyl-CoA + H2O => (13Z)-octadecenoic acid + CoA + H+ | cytosol | 3.1.2.2 | ACOT1 or ACOT7 or BAAT or ACOT13 or THEM4 | -
MAR00260: Cis-vaccenoyl-CoA hydrolase | cis-vaccenoyl-CoA + H2O => cis-vaccenic acid + CoA + H+ | cytosol | 3.1.2.2 | ACOT1 or ACOT7 or BAAT or ACOT13 or THEM4 | -
MAR00264: Oleoyl-CoA hydrolase | H2O + oleoyl-CoA => CoA + H+ + oleate | cytosol | 3.1.2.2 | ACOT1 or ACOT7 or BAAT or ACOT13 or THEM4 | -
MAR00268: (9E)-octadecenoyl-CoA hydrolase | (9E)-octadecenoyl-CoA + H2O => CoA + elaidate + H+ | cytosol | 3.1.2.2 | ACOT1 or ACOT7 or BAAT or ACOT13 or THEM4 | -
MAR00272: (7Z)-octadecenoyl-CoA hydrolase | (7Z)-octadecenoyl-CoA + H2O => (7Z)-octadecenoic acid + CoA + H+ | cytosol | 3.1.2.2 | ACOT1 or ACOT7 or BAAT or ACOT13 or THEM4 | -
MAR00276: (6Z,9Z)-octadecadienoyl-CoA hydrolase | (6Z,9Z)-octadecadienoyl-CoA + H2O => (6Z,9Z)-octadecadienoic acid + CoA + H+ | cytosol | 3.1.2.2 | ACOT1 or ACOT7 or BAAT or ACOT13 or THEM4 | -
MAR00280: Nonadecanoyl-CoA hydrolase | H2O + nonadecanoyl-CoA => CoA + H+ + nonadecylic acid | cytosol | 3.1.2.2 | ACOT1 or BAAT or ACOT6 | -
MAR00284: Eicosanoyl-CoA hydrolase | eicosanoyl-CoA + H2O => CoA + eicosanoate + H+ | cytosol | 3.1.2.2 | ACOT1 or BAAT or ACOT6 | 10092594, 9153233, 16103133, 16940157, 16103133, 16940157, 10578051, 16103133, 16940157, 16103133, 16940157, 16103133, 16940157, 16940157
MAR00290: (13Z)-eicosenoyl-CoA hydrolase | (13Z)-eicosenoyl-CoA + H2O => (13Z)-eicosenoic acid + CoA + H+ | cytosol | 3.1.2.2 | ACOT1 or BAAT or ACOT6 | -
MAR00294: (11Z)-eicosenoyl-CoA hydrolase | (11Z)-eicosenoyl-CoA + H2O => cis-gondoic acid + CoA + H+ | cytosol | 3.1.2.2 | ACOT1 or BAAT or ACOT6 | -
MAR00298: 9-eicosenoyl-CoA hydrolase | 9-eicosenoyl-CoA + H2O => 9-eicosenoic acid + CoA + H+ | cytosol | 3.1.2.2 | ACOT1 or BAAT or ACOT6 | -
MAR00302: (8Z,11Z)-eicosadienoyl-CoA hydrolase | (8Z,11Z)-eicosadienoyl-CoA + H2O => 8,11-eicosadienoic acid + CoA + H+ | cytosol | 3.1.2.2 | ACOT1 or BAAT or ACOT6 | -
MAR00306: (5Z,8Z,11Z)-eicosatrienoyl-CoA hydrolase | (5Z,8Z,11Z)-eicosatrienoyl-CoA + H2O => CoA + H+ + mead acid | cytosol | 3.1.2.2 | ACOT1 or BAAT or ACOT6 | -
MAR00310: Heneicosanoyl-CoA hydrolase | H2O + heneicosanoyl-CoA => CoA + H+ + heneicosanoic acid | cytosol | 3.1.2.2 | BAAT or ACOT6 | -
MAR00314: Docosanoyl-CoA hydrolase | docosanoyl-CoA + H2O => behenic acid + CoA + H+ | cytosol | 3.1.2.2 | BAAT or ACOT6 | 10092594, 9153233, 16103133, 16940157, 16103133, 16940157, 10578051, 16103133, 16940157, 16103133, 16940157, 16103133, 16940157, 16940157
MAR00320: (13Z)-docosenoyl-CoA hydrolase | (13Z)-docosenoyl-CoA + H2O => cis-erucic acid + CoA + H+ | cytosol | 3.1.2.2 | BAAT or ACOT6 | -
MAR00324: (11Z)-docosenoyl-CoA hydrolase | (11Z)-docosenoyl-CoA + H2O => cis-cetoleic acid + CoA + H+ | cytosol | 3.1.2.2 | BAAT or ACOT6 | -
MAR00328: Tricosanoyl-CoA hydrolase | H2O + tricosanoyl-CoA => CoA + H+ + tricosanoic acid | cytosol | 3.1.2.2 | BAAT or ACOT6 | -
MAR00332: Tetracosenoyl-CoA hydrolase | H2O + tetracosanoyl-CoA => CoA + H+ + lignocerate | cytosol | 3.1.2.2 | BAAT or ACOT6 | 10092594, 9153233, 16103133, 16940157, 16103133, 16940157, 10578051, 16103133, 16940157, 16103133, 16940157, 16103133, 16940157, 16940157
MAR00338: (15Z)-tetracosenoyl-CoA hydrolase | (15Z)-tetracosenoyl-CoA + H2O => CoA + H+ + nervonic acid | cytosol | 3.1.2.2 | BAAT or ACOT6 | -
MAR00342: Hexacosanoyl-CoA hydrolase | H2O + hexacosanoyl-CoA => cerotic acid + CoA + H+ | cytosol | 3.1.2.2 | BAAT or ACOT6 | -
MAR00346: Hexacosenoyl-CoA hydrolase | H2O + hexacosenoyl-CoA => CoA + H+ + ximenic acid | cytosol | 3.1.2.2 | BAAT or ACOT6 | -
MAR00350: Linolenoyl-CoA hydrolase | H2O + linolenoyl-CoA => CoA + H+ + linolenate | cytosol | 3.1.2.2 | ACOT1 or ACOT7 or BAAT | -
MAR00354: (6Z,9Z,12Z,15Z)-octadecatetraenoyl-CoA hydrolase | (6Z,9Z,12Z,15Z)-octadecatetraenoyl-CoA + H2O => CoA + H+ + stearidonic acid | cytosol | 3.1.2.2 | ACOT1 or ACOT7 or BAAT | -
MAR00358: (8Z,11Z,14Z,17Z)-eicosatetraenoyl-CoA hydrolase | (8Z,11Z,14Z,17Z)-eicosatetraenoyl-CoA + H2O => CoA + H+ + omega-3-arachidonic acid | cytosol | 3.1.2.2 | ACOT1 or BAAT or ACOT6 | -
MAR00362: (5Z,8Z,11Z,14Z,17Z)-eicosapentaenoyl-CoA hydrolase | (5Z,8Z,11Z,14Z,17Z)-eicosapentaenoyl-CoA + H2O => CoA + EPA + H+ | cytosol | 3.1.2.2 | ACOT1 or BAAT or ACOT6 | -
MAR00366: (7Z,10Z,13Z,16Z,19Z)-docosapentaenoyl-CoA hydrolase | (7Z,10Z,13Z,16Z,19Z)-docosapentaenoyl-CoA + H2O => CoA + DPA + H+ | cytosol | 3.1.2.2 | BAAT or ACOT6 | -
MAR00370: (9Z,12Z,15Z,18Z,21Z)-tetracosapentaenoyl-CoA hydrolase | (9Z,12Z,15Z,18Z,21Z)-tetracosapentaenoyl-CoA + H2O => (9Z,12Z,15Z,18Z,21Z)-TPA + CoA + H+ | cytosol | 3.1.2.2 | BAAT or ACOT6 | -
MAR00374: (6Z,9Z,12Z,15Z,18Z,21Z)-tetracosahexaenoyl-CoA hydrolase | (6Z,9Z,12Z,15Z,18Z,21Z)-tetracosahexaenoyl-CoA + H2O => (6Z,9Z,12Z,15Z,18Z,21Z)-THA + CoA + H+ | cytosol | 3.1.2.2 | BAAT or ACOT6 | -
MAR00378: (4Z,7Z,10Z,13Z,16Z,19Z)-docosahexaenoyl-CoA hydrolase | (4Z,7Z,10Z,13Z,16Z,19Z)-docosahexaenoyl-CoA + H2O => CoA + DHA + H+ | cytosol | 3.1.2.2 | BAAT or ACOT6 | -
MAR00382: (11Z,14Z,17Z)-eicosatrienoyl-CoA hydrolase | (11Z,14Z,17Z)-eicosatrienoyl-CoA + H2O => (11Z,14Z,17Z)-eicosatrienoic acid + CoA + H+ | cytosol | 3.1.2.2 | ACOT1 or ACOT7 or BAAT | -
MAR00386: 13,16,19-docosatrienoyl-CoA hydrolase | 13,16,19-docosatrienoyl-CoA + H2O => 13,16,19-docosatrienoic acid + CoA + H+ | cytosol | 3.1.2.2 | BAAT or ACOT6 | -
MAR00390: 10,13,16,19-docosatetraenoyl-CoA hydrolase | 10,13,16,19-docosatetraenoyl-CoA + H2O => 10,13,16,19-docosatetraenoic acid + CoA + H+ | cytosol | 3.1.2.2 | BAAT or ACOT6 | -
MAR00394: 12,15,18,21-tetracosatetraenoyl-CoA hydrolase | 12,15,18,21-tetracosatetraenoyl-CoA + H2O => 12,15,18,21-tetracosatetraenoic acid + CoA + H+ | cytosol | 3.1.2.2 | BAAT or ACOT6 | -
MAR00398: Linoleoyl-CoA hydrolase | H2O + linoleoyl-CoA => CoA + H+ + linoleate | cytosol | 3.1.2.2 | ACOT1 or ACOT7 or BAAT or ACOT13 or THEM4 | -
MAR00402: Gamma-linolenoyl-CoA hydrolase | gamma-linolenoyl-CoA + H2O => CoA + gamma-linolenate + H+ | cytosol | 3.1.2.2 | ACOT1 or ACOT7 or BAAT or ACOT13 or THEM4 | -
MAR00406: Dihomo-gamma-linolenoyl-CoA hydrolase | dihomo-gamma-linolenoyl-CoA + H2O => CoA + dihomo-gamma-linolenate + H+ | cytosol | 3.1.2.2 | ACOT1 or ACOT7 or BAAT or ACOT13 or THEM4 | -
MAR00410: Arachidonyl-CoA hydrolase | arachidonyl-CoA + H2O => arachidonate + CoA + H+ | cytosol | 3.1.2.2 | ACOT1 or ACOT7 or BAAT or ACOT13 or THEM4 | -
MAR00414: (7Z,10Z,13Z,16Z)-docosatetraenoyl-CoA hydrolase | (7Z,10Z,13Z,16Z)-docosatetraenoyl-CoA + H2O => adrenic acid + CoA + H+ | cytosol | 3.1.2.2 | BAAT or ACOT6 | -
MAR00418: (9Z,12Z,15Z,18Z)-tetracosatetraenoyl-CoA hydrolase | (9Z,12Z,15Z,18Z)-tetracosatetraenoyl-CoA + H2O => (9Z,12Z,15Z,18Z)-TTA + CoA + H+ | cytosol | 3.1.2.2 | BAAT or ACOT6 | -
MAR00422: (6Z,9Z,12Z,15Z,18Z)-tetracosapentaenoyl-CoA hydrolase | (6Z,9Z,12Z,15Z,18Z)-tetracosapentaenoyl-CoA + H2O => (6Z,9Z,12Z,15Z,18Z)-TPA + CoA + H+ | cytosol | 3.1.2.2 | BAAT or ACOT6 | -
MAR00426: (4Z,7Z,10Z,13Z,16Z)-docosapentaenoyl-CoA hydrolase | (4Z,7Z,10Z,13Z,16Z)-docosapentaenoyl-CoA + H2O => (4Z,7Z,10Z,13Z,16Z)-DPA + CoA + H+ | cytosol | 3.1.2.2 | BAAT or ACOT6 | -
MAR00430: (11Z,14Z)-eicosadienoyl-CoA hydrolase | (11Z,14Z)-eicosadienoyl-CoA + H2O => (11Z,14Z)-eicosadienoic acid + CoA + H+ | cytosol | 3.1.2.2 | ACOT1 or BAAT or ACOT6 | -
MAR00434: (13Z,16Z)-docosadienoyl-CoA hydrolase | (13Z,16Z)-docosadienoyl-CoA + H2O => (13Z,16Z)-docosadienoic acid + CoA + H+ | cytosol | 3.1.2.2 | BAAT or ACOT6 | -
MAR00438: 10,13,16-docosatrienoyl-CoA hydrolase | 10,13,16-docosatrienoyl-CoA + H2O => 10,13,16-docosatriynoic acid + CoA + H+ | cytosol | 3.1.2.2 | BAAT or ACOT6 | -
MAR03009: Propanoyl-CoA hydrolase (peroxisomal) | H2O + propanoyl-CoA => CoA + H+ + propanoate | peroxisome | 3.1.2.2 | ACOT8 or ACOT4 | 11013297, 11013297
MAR03475: Acetyl-CoA hydrolase (peroxisomal) | acetyl-CoA + H2O => acetate + CoA + H+ | peroxisome | 3.1.2.27 | ACOT8 or ACOT4 | 10092594, 16756494
MAR03476: Formyl-CoA hydrolase | formyl-CoA + H2O => CoA + formate + H+ | peroxisome | - | - | 9166898
MAR03477: Formyl-CoA hydrolase | formyl-CoA + H2O => CoA + formate + H+ | cytosol | - | - | 9166898
MAR20169: Butyryl-CoA hydrolase | butyryl-CoA + H2O => butyrate + CoA + H+ | cytosol | 3.1.2.2 | ACOT12 | -
MAR20170: Octanoyl-CoA hydrolase | H2O + octanoyl-CoA => CoA + H+ + octanoic acid | cytosol | 3.1.2.2 | ACOT7 | -
MAR20171: Decanoyl-CoA hydrolase | decanoyl-CoA + H2O => CoA + decanoic acid + H+ | cytosol | 3.1.2.2 | ACOT7 | -
MAR20172: Undecanoyl-CoA hydrolase | H2O + undecanoyl-CoA => CoA + H+ + undecylic acid | cytosol | 3.1.2.2 | ACOT7 | -

Genes: ACOT7, ACOT1, BAAT, ACOT13, THEM4, ACOT6, ACOT8, ACOT4, ACOT12